Cardiolipin Biosynthesis CL(i-12:0/i-16:0/a-17:0/i-22:0) (SMP0052425, PW053333)

Organism: Homo sapiens
Category: Disease

Description
Cardiolipin (CL) is an important component of the inner mitochondrial membrane where it constitutes about 20% of the total lipid composition. It is essential for the optimal function of numerous enzymes that are involved in mitochondrial energy metabolism. (Wikipedia) Cardiolipin biosynthesis occurs mainly in the mitochondria, but there also exists an alternative synthesis route for CDP-diacylglycerol that takes place in the endoplasmic reticulum. This second route may supplement this pathway. All membrane-localized enzymes are coloured dark green in the image. First, dihydroxyacetone phosphate (or glycerone phosphate) from glycolysis is used by the cytosolic enzyme glycerol-3-phosphate dehydrogenase [NAD(+)] to synthesize sn-glycerol 3-phosphate. Second, the mitochondrial outer membrane enzyme glycerol-3-phosphate acyltransferase esterifies an acyl-group to the sn-1 position of sn-glycerol 3-phosphate to form 1-acyl-sn-glycerol 3-phosphate (lysophosphatidic acid or LPA). Third, the enzyme 1-acyl-sn-glycerol-3-phosphate acyltransferase converts LPA into phosphatidic acid (PA or 1,2-diacyl-sn-glycerol 3-phosphate) by esterifying an acyl-group to the sn-2 position of the glycerol backbone. PA is then transferred to the inner mitochondrial membrane to continue cardiolipin synthesis. Fourth, magnesium-dependent phosphatidate cytidylyltransferase catalyzes the conversion of PA into CDP-diacylglycerol. Fifth, CDP-diacylglycerol--glycerol-3-phosphate 3-phosphatidyltransferase synthesizes phosphatidylglycerophosphate (PGP). Sixth, phosphatidylglycerophosphatase and protein-tyrosine phosphatase dephosphorylates PGP to form phosphatidylglycerol (PG). Last, cardiolipin synthase catalyzes the synthesis of cardiolipin by transferring a phosphatidyl group from a second CDP-diacylglycerol to PG. It requires a divalent metal cation cofactor. Newly synthesized cardiolipins undergo remodeling, a process carried out by the enzyme tafazzin. A mutated tafazzin gene disrupts this post-synthetic remodeling and causes Barth syndrome (BTHS), an X-linked human disease (PMID: 16973164). BTHS patients seem to lack acyl specificity and consequently, many potential cardiolipin species can exist (PMID: 16226238).

Reactions
1. NADH + Dihydroxyacetone phosphate + Hydrogen Ion => NAD + Glycerol 3-phosphate; catalysed by Glycerol-3-phosphate dehydrogenase [NAD(+)], cytoplasmic (GPD1)
2. Isododecanoyl-CoA + Glycerol 3-phosphate => Coenzyme A + LPA(i-12:0/0:0); catalysed by Glycerol-3-phosphate acyltransferase 1, mitochondrial (GPAM)
3. LPA(i-12:0/0:0) + Isohexadecanoyl-CoA => Coenzyme A + PA(i-12:0/i-16:0); catalysed by 1-acyl-sn-glycerol-3-phosphate acyltransferase epsilon (AGPAT5)
4. Cytidine triphosphate + PA(i-12:0/i-16:0) => CDP-DG(i-12:0/i-16:0) + Pyrophosphate; catalysed by Phosphatidate cytidylyltransferase 2 (CDS2); EC 2.7.7.41
5. CDP-DG(i-12:0/i-16:0) + Glycerol 3-phosphate => Cytidine monophosphate + PGP(i-12:0/i-16:0); catalysed by CDP-diacylglycerol--glycerol-3-phosphate 3-phosphatidyltransferase, mitochondrial (PGS1); EC 2.7.8.5
6. Water + PGP(i-12:0/i-16:0) => PG(i-12:0/i-16:0) + Phosphate; catalysed by Phosphatidylglycerophosphatase and protein-tyrosine phosphatase 1 (PTPMT1)
7. CDP-DG(a-17:0/i-22:0) + PG(i-12:0/i-16:0) => Cytidine monophosphate + CL(i-12:0/i-16:0/a-17:0/i-22:0); catalysed by Cardiolipin synthase (CRLS1)

Linked pathways
Glycolysis via Dihydroxyacetone phosphate

Proteins
Phosphatidate cytidylyltransferase 2 (CDS2, O95674); Cardiolipin synthase (CRLS1, Q9UJA2); CDP-diacylglycerol--glycerol-3-phosphate 3-phosphatidyltransferase, mitochondrial (PGS1, Q32NB8); Glycerol-3-phosphate acyltransferase 1, mitochondrial (GPAM, Q9HCL2); Glycerol-3-phosphate dehydrogenase [NAD(+)], cytoplasmic (GPD1, P21695); Phosphatidylglycerophosphatase and protein-tyrosine phosphatase 1 (PTPMT1, Q8WUK0); 1-acyl-sn-glycerol-3-phosphate acyltransferase epsilon (AGPAT5, Q9NUQ2)

Metabolites
CDP-DG(a-17:0/i-22:0); CDP-DG(i-12:0/i-16:0); CL(i-12:0/i-16:0/a-17:0/i-22:0); Coenzyme A; Cytidine monophosphate; Cytidine triphosphate; Dihydroxyacetone phosphate; Glycerol 3-phosphate; Hydrogen Ion; Isododecanoyl-CoA; Isohexadecanoyl-CoA; LPA(i-12:0/0:0); NAD; NADH; PA(i-12:0/i-16:0); PG(i-12:0/i-16:0); PGP(i-12:0/i-16:0); Phosphate; Pyrophosphate; Water

References
PMID 16678169, PMID 21173190, PMID 22409430, PMID 18238778, PMID 16460752, PMID 24549054, PMID 7772607, PMID 14702039, PMID 17974005